Pathway: O-Antigen repeat unit biosynthesis - Synechococcus sp. KORDI-100
KEGG pathway synk00542
Organism: Synechococcus sp. KORDI-100 (Prokaryotes > Bacteria > Cyanobacteriota > Synechococcus)
The steps and any description are KEGG's general ones. This genome's genes are matched to them by orthology.
Only part of this genome's gene assignments is listed here.
Class: Metabolism > Glycan biosynthesis and metabolism

Genes
- KR100_02625: glycosyl transferase [K02851; EC 2.7.8.33, 2.7.8.35]
